ecModel_batch (SysBioChalmers/EnzymeConstrained_humanModels): Bile acid biosynthesis
Organism: Homo sapiens
157 reactions and 85 genes.
The model file names no subsystems; reactions are grouped by the subsystem or pathway that their identifiers have in BiGG, VMH, KEGG or MetaCyc, so a group may be only a fragment of its pathway.

1. (No1) (HMR_1581No1)
   cholesterol [endoplasmic reticulum] + H+ [endoplasmic reticulum] + NADPH [endoplasmic reticulum] + O2 [endoplasmic reticulum] + 0.0347222 prot_P22680 [extracellular] → 7alpha-hydroxycholesterol [endoplasmic reticulum] + H2O [endoplasmic reticulum] + NADP+ [endoplasmic reticulum]
   Genes: CYP7A1

2. (No1) (HMR_1584No1)
   7alpha-hydroxycholesterol [endoplasmic reticulum] + NAD+ [endoplasmic reticulum] + 0.0015753 prot_Q9H2F3 [extracellular] → 7alpha-hydroxycholest-4-en-3-one [endoplasmic reticulum] + H+ [endoplasmic reticulum] + NADH [endoplasmic reticulum]
   Genes: HSD3B7

3. (No1) (HMR_1589No1)
   7alpha-hydroxycholest-4-en-3-one [endoplasmic reticulum] + H+ [endoplasmic reticulum] + NADPH [endoplasmic reticulum] + O2 [endoplasmic reticulum] + 0.000614915 prot_Q9UNU6 [extracellular] → 7alpha,12alpha-dihydroxycholest-4-en-3-one [endoplasmic reticulum] + H2O [endoplasmic reticulum] + NADP+ [endoplasmic reticulum]
   Genes: CYP8B1

4. (No1) (HMR_1590No1)
   7alpha-hydroxycholest-4-en-3-one [endoplasmic reticulum] + H+ [endoplasmic reticulum] + NADH [endoplasmic reticulum] + O2 [endoplasmic reticulum] + 0.000614915 prot_Q9UNU6 [extracellular] → 7alpha,12alpha-dihydroxycholest-4-en-3-one [endoplasmic reticulum] + H2O [endoplasmic reticulum] + NAD+ [endoplasmic reticulum]
   Genes: CYP8B1

5. (No1) (HMR_1585No1)
   7alpha-hydroxycholesterol [endoplasmic reticulum] + NADP+ [endoplasmic reticulum] + 0.0015753 prot_Q9H2F3 [extracellular] → 7alpha-hydroxycholest-4-en-3-one [endoplasmic reticulum] + H+ [endoplasmic reticulum] + NADPH [endoplasmic reticulum]
   Genes: HSD3B7

6. (No1) (HMR_1595No1)
   7alpha,12alpha-dihydroxycholest-4-en-3-one [cytosol] + H+ [cytosol] + NADPH [cytosol] + 0.0014245 prot_P51857 [extracellular] → 7alpha,12alpha-dihydroxy-5beta-cholestan-3-one [cytosol] + NADP+ [cytosol]
   Genes: AKR1D1

7. (No1) (HMR_1598No1)
   7alpha,12alpha-dihydroxy-5beta-cholestan-3-one [cytosol] + H+ [cytosol] + NADH [cytosol] + 0.000661376 prot_P17516 [extracellular] → 5beta-cholestan-3alpha,7alpha,12alpha-triol [cytosol] + NAD+ [cytosol]
   Genes: AKR1C4

8. (No1) (HMR_1604No1)
   5beta-cholestan-3alpha,7alpha,12alpha-triol [cytosol] + H+ [cytosol] + NADPH [cytosol] + O2 [cytosol] + 0.00380518 prot_Q02318 [extracellular] → 5beta-cholestane-3alpha,7alpha,12alpha,26-tetrol [cytosol] + H2O [cytosol] + NADP+ [cytosol]
   Genes: CYP27A1

9. (No1) (HMR_1608No1)
   5beta-cholestane-3alpha,7alpha,12alpha,26-tetrol [cytosol] + NAD+ [cytosol] + 0.00380518 prot_Q02318 [extracellular] → 3alpha,7alpha,12alpha-trihydroxy-5beta-cholestan-26-al [cytosol] + H+ [cytosol] + NADH [cytosol]
   Genes: CYP27A1

10. (No1) (HMR_1611No1)
   3alpha,7alpha,12alpha-trihydroxy-5beta-cholestan-26-al [cytosol] + H2O [cytosol] + NAD+ [cytosol] + 0.00380518 prot_Q02318 [extracellular] → 3alpha,7alpha,12alpha-trihydroxy-5beta-cholestanate [cytosol] + H+ [cytosol] + NADH [cytosol]
   Genes: CYP27A1

11. (arm) (arm_HMR_1627)
   3alpha,7alpha,12alpha-trihydroxy-5beta-cholestanate + ATP + CoA → pmet_HMR_1627  (cytosol)
   Genes: SLC27A5 or SLC27A2

12. (No1) (HMR_1803No1)
   3alpha,7alpha,12alpha-trihydroxy-5beta-cholestan-26-al [cytosol] + H+ [cytosol] + NADH [cytosol] + 0.00380518 prot_Q02318 [extracellular] → 5beta-cholestane-3alpha,7alpha,12alpha,27-tetraol [cytosol] + NAD+ [cytosol]
   Genes: CYP27A1

13. (arm) (arm_HMR_1804)
   5beta-cholestane-3alpha,7alpha,12alpha,27-tetraol + H+ + NADPH + O2 → pmet_HMR_1804  (cytosol)
   Genes: CYP2E1 or CYP27A1

14. (reversible) (No1) (HMR_1803_REVNo1)
   5beta-cholestane-3alpha,7alpha,12alpha,27-tetraol [cytosol] + NAD+ [cytosol] + 0.00380518 prot_Q02318 [extracellular] → 3alpha,7alpha,12alpha-trihydroxy-5beta-cholestan-26-al [cytosol] + H+ [cytosol] + NADH [cytosol]
   Genes: CYP27A1

15. (arm) (arm_HMR_1599)
   7alpha,12alpha-dihydroxy-5beta-cholestan-3-one + H+ + NADPH → pmet_HMR_1599  (cytosol)
   Genes: AKR1C2 or AKR1C1 or AKR1C3 or AKR1C4

16. (No1) (HMR_1605No1)
   5beta-cholestan-3alpha,7alpha,12alpha-triol [mitochondria] + H+ [mitochondria] + NADPH [mitochondria] + O2 [mitochondria] + 0.00380518 prot_Q02318 [extracellular] → 5beta-cholestane-3alpha,7alpha,12alpha,26-tetrol [mitochondria] + H2O [mitochondria] + NADP+ [mitochondria]
   Genes: CYP27A1

17. (No1) (HMR_1609No1)
   5beta-cholestane-3alpha,7alpha,12alpha,26-tetrol [mitochondria] + NAD+ [mitochondria] + 0.00380518 prot_Q02318 [extracellular] → 3alpha,7alpha,12alpha-trihydroxy-5beta-cholestan-26-al [mitochondria] + H+ [mitochondria] + NADH [mitochondria]
   Genes: CYP27A1

18. (No1) (HMR_1613No1)
   3alpha,7alpha,12alpha-trihydroxy-5beta-cholestan-26-al [mitochondria] + H+ [mitochondria] + NADH [mitochondria] + O2 [mitochondria] + 0.00380518 prot_Q02318 [extracellular] → 3alpha,7alpha,12alpha-trihydroxy-5beta-cholestanate [mitochondria] + H2O [mitochondria] + NAD+ [mitochondria]
   Genes: CYP27A1

19. (No1) (HMR_1614No1)
   3alpha,7alpha,12alpha-trihydroxy-5beta-cholestan-26-al [mitochondria] + H+ [mitochondria] + NADPH [mitochondria] + O2 [mitochondria] + 0.00380518 prot_Q02318 [extracellular] → 3alpha,7alpha,12alpha-trihydroxy-5beta-cholestanate [mitochondria] + H2O [mitochondria] + NADP+ [mitochondria]
   Genes: CYP27A1

20. (No1) (HMR_1610No1)
   5beta-cholestane-3alpha,7alpha,12alpha,26-tetrol [mitochondria] + NADP+ [mitochondria] + 0.00380518 prot_Q02318 [extracellular] → 3alpha,7alpha,12alpha-trihydroxy-5beta-cholestan-26-al [mitochondria] + H+ [mitochondria] + NADPH [mitochondria]
   Genes: CYP27A1

21. (arm) (arm_HMR_1624)
   3alpha,7alpha,12alpha-trihydroxy-5beta-cholestanate + ATP + CoA → pmet_HMR_1624  (endoplasmic reticulum)
   Genes: SLC27A5 or SLC27A2

22. (arm) (arm_HMR_1625)
   3alpha,7alpha,12alpha-trihydroxy-5beta-cholestanate + ATP + CoA → pmet_HMR_1625  (peroxisome)
   Genes: SLC27A5 or SLC27A2

23. (No1) (HMR_1632No1)
   25(R)THCA-CoA [peroxisome] + 4.56121e-06 prot_Q9UHK6 [extracellular] → 25(S)THCA-CoA [peroxisome]
   Genes: AMACR

24. (arm) (arm_HMR_1638)
   25(S)THCA-CoA + FADH2 + O2 → pmet_HMR_1638  (peroxisome)
   Genes: ACOX3 or ACOX1

25. (arm) (arm_HMR_1639)
   25(S)THCA-CoA + O2 → pmet_HMR_1639  (peroxisome)
   Genes: ACOX3 or ACOX1

26. (No1) (HMR_1635No1)
   25(R)THCA-CoA [mitochondria] + 4.56121e-06 prot_Q9UHK6 [extracellular] → 25(S)THCA-CoA [mitochondria]
   Genes: AMACR

27. (arm) (arm_HMR_1637)
   25(S)THCA-CoA + O2 → pmet_HMR_1637  (mitochondria)
   Genes: ACOX3 or ACOX1

28. (No1) (HMR_1642No1)
   3alpha,7alpha,12alpha-trihydroxy-5beta-cholest-24-enoyl-CoA [peroxisome] + H2O [peroxisome] + 3.85802e-09 prot_P51659 [extracellular] → (24R,25R)3alpha,7alpha,12alpha,24-tetrahydroxy-5beta-cholestanoyl-CoA [peroxisome]
   Genes: HSD17B4

29. (arm) (arm_HMR_1646)
   (24R,25R)3alpha,7alpha,12alpha,24-tetrahydroxy-5beta-cholestanoyl-CoA + NAD+ → pmet_HMR_1646  (peroxisome)
   Genes: EHHADH or HSD17B4

30. (arm) (arm_HMR_1652)
   3alpha,7alpha,12alpha-trihydroxy-5beta-24-oxocholestanoyl-CoA + CoA → pmet_HMR_1652  (peroxisome)
   Genes: ACAA1 or SCP2 or MYO5B

31. (arm) (arm_HMR_1653)
   3alpha,7alpha,12alpha-trihydroxy-5beta-24-oxocholestanoyl-CoA + CoA → pmet_HMR_1653  (mitochondria)
   Genes: ACAA1 or SCP2 or MYO5B

32. (arm) (arm_HMR_1659)
   ATP + choloyl-CoA + H2O → pmet_HMR_1659  (cytosol)
   Genes: IDH3G or PDZD4 or ABCD1 or SLC6A8 or PNCK or DUSP9 or SSR4 or SRPK3 or BCAP31 or PLXNB3 or L1CAM

33. (No1) (HMR_1660No1)
   choloyl-CoA [cytosol] + H2O [cytosol] + 1.59642e-07 prot_O14734 [extracellular] → cholate [cytosol] + CoA [cytosol]
   Genes: ACOT8

34. (No1) (HMR_1830No1)
   cholate [cytosol] + H2O [cytosol] + NADP+ [cytosol] + 0.00231481 prot_P22680 [extracellular] → 3alpha,12alpha-dihydroxy-5beta-cholanate [cytosol] + H+ [cytosol] + NADPH [cytosol] + O2 [cytosol]
   Genes: CYP7A1

35. Glycodeoxycholate Amidohydrolase (HMR_1834), EC 3.5.1.24
   3alpha,12alpha-dihydroxy-5beta-cholanate + glycine → glycodeoxycholate + H2O  (cytosol)
   Genes: SLC27A5 or SLC27A2

36. (reversible) (HMR_1834_REV), EC 3.5.1.24
   glycodeoxycholate + H2O → 3alpha,12alpha-dihydroxy-5beta-cholanate + glycine  (cytosol)
   Genes: SLC27A5 or SLC27A2

37. (arm) (arm_HMR_1832)
   3alpha,12alpha-dihydroxy-5beta-cholanate + ATP + CoA → pmet_HMR_1832  (cytosol)
   Genes: SLC27A5 or SLC27A2

38. (No1) (HMR_1670No1)
   choloyl-CoA [cytosol] + glycine [cytosol] + 8.41751e-07 prot_Q14032 [extracellular] → CoA [cytosol] + glycocholate [cytosol]
   Genes: BAAT

39. (No1) (HMR_1722No1)
   chenodeoxycholoyl-CoA [cytosol] + glycine [cytosol] + 8.41751e-07 prot_Q14032 [extracellular] → CoA [cytosol] + glycochenodeoxycholate [cytosol]
   Genes: BAAT

40. (reversible) (No1) (HMR_1844_REVNo1)
   ATP [cytosol] + glycine [cytosol] + lithocholate [cytosol] + 8.41751e-07 prot_Q14032 [extracellular] → AMP [cytosol] + glycolithocholate [cytosol] + PPi [cytosol]
   Genes: BAAT

41. (No1) (HMR_1844No1)
   AMP [cytosol] + glycolithocholate [cytosol] + PPi [cytosol] + 8.41751e-07 prot_Q14032 [extracellular] → ATP [cytosol] + glycine [cytosol] + lithocholate [cytosol]
   Genes: BAAT

42. (No1) (HMR_1838No1)
   H+ [cytosol] + lithocholate [cytosol] + NADPH [cytosol] + O2 [cytosol] + 2.17865e-05 prot_P08684 [extracellular] → H2O [cytosol] + hyodeoxycholate [cytosol] + NADP+ [cytosol]
   Genes: CYP3A4

43. (No1) (HMR_1839No1)
   H+ [cytosol] + lithocholate [cytosol] + NADPH [cytosol] + O2 [cytosol] + 0.000614915 prot_Q9UNU6 [extracellular] → 3alpha,12alpha-dihydroxy-5beta-cholanate [cytosol] + H2O [cytosol] + NADP+ [cytosol]
   Genes: CYP8B1

44. (reversible) (No1) (HMR_1841_REVNo1)
   ATP [cytosol] + lithocholate [cytosol] + taurine [cytosol] + 8.41751e-07 prot_Q14032 [extracellular] → AMP [cytosol] + PPi [cytosol] + taurolithocholate [cytosol]
   Genes: BAAT

45. (No1) (HMR_1841No1)
   AMP [cytosol] + PPi [cytosol] + taurolithocholate [cytosol] + 8.41751e-07 prot_Q14032 [extracellular] → ATP [cytosol] + lithocholate [cytosol] + taurine [cytosol]
   Genes: BAAT

46. HMR_3911, EC 1.8.1.3
   H+ + NADH + taurine → H2O + hypotaurine + NAD+  (cytosol)
   Genes: GAD1 or CSAD

47. (reversible) (HMR_3911_REV), EC 1.8.1.3
   H2O + hypotaurine + NAD+ → H+ + NADH + taurine  (cytosol)

48. (No1) (HMR_1668No1)
   choloyl-CoA [cytosol] + taurine [cytosol] + 8.41751e-07 prot_Q14032 [extracellular] → CoA [cytosol] + taurocholate [cytosol]
   Genes: BAAT

49. (No1) (HMR_1723No1)
   chenodeoxycholoyl-CoA [cytosol] + taurine [cytosol] + 8.41751e-07 prot_Q14032 [extracellular] → CoA [cytosol] + taurochenodeoxycholate [cytosol]
   Genes: BAAT

50. (reversible) (No1) (HMR_1835_REVNo1)
   deoxycholoyl-CoA [cytosol] + taurine [cytosol] + 8.41751e-07 prot_Q14032 [extracellular] → CoA [cytosol] + taurodeoxycholate [cytosol]
   Genes: BAAT

51. (No1) (HMR_1835No1)
   CoA [cytosol] + taurodeoxycholate [cytosol] + 8.41751e-07 prot_Q14032 [extracellular] → deoxycholoyl-CoA [cytosol] + taurine [cytosol]
   Genes: BAAT

52. (reversible) (arm) (arm_HMR_1832_REV)
   AMP + deoxycholoyl-CoA + PPi → pmet_HMR_1832_REV  (cytosol)
   Genes: SLC27A5 or SLC27A2

53. (reversible) (No1) (HMR_4679_REVNo1)
   hypotaurine [cytosol] + 5.14403e-05 prot_Q96SZ5 [extracellular] → cysteamine [cytosol] + O2 [cytosol]
   Genes: ADO

54. (No1) (HMR_4679No1)
   cysteamine [cytosol] + O2 [cytosol] + 5.14403e-05 prot_Q96SZ5 [extracellular] → hypotaurine [cytosol]
   Genes: ADO

55. (No1) (HMR_1843No1)
   PAPS [cytosol] + taurolithocholate [cytosol] + 0.0103811 prot_Q06520 [extracellular] → PAP [cytosol] + sulfotaurolithocholate [cytosol]
   Genes: SULT2A1

56. (reversible) (No1) (HMR_1843_REVNo1)
   PAP [cytosol] + sulfotaurolithocholate [cytosol] + 0.0103811 prot_Q06520 [extracellular] → PAPS [cytosol] + taurolithocholate [cytosol]
   Genes: SULT2A1

57. (No1) (HMR_1729No1)
   chenodiol [cytosol] + H+ [cytosol] + PAPS [cytosol] + 0.0103811 prot_Q06520 [extracellular] → PAP [cytosol] + sulfochenodeoxycholate [cytosol]
   Genes: SULT2A1

58. (No1) (HMR_1730No1)
   H2O [cytosol] + sulfochenodeoxycholate [cytosol] + 4.28669e-05 prot_P08842 [extracellular] → chenodiol [cytosol] + H+ [cytosol] + sulfate [cytosol]
   Genes: STS

59. (reversible) (arm) (arm_HMR_1726_REV)
   ATP + chenodiol + CoA → pmet_HMR_1726_REV  (cytosol)
   Genes: SLC27A5 or SLC27A2

60. (No1) (HMR_1846No1)
   glycolithocholate [cytosol] + PAPS [cytosol] + 0.0103811 prot_Q06520 [extracellular] → H+ [cytosol] + PAP [cytosol] + sulfoglycolithocholate [cytosol]
   Genes: SULT2A1

61. (No1) (HMR_1662No1)
   choloyl-CoA [mitochondria] + H2O [mitochondria] + 1.59642e-07 prot_O14734 [extracellular] → cholate [mitochondria] + CoA [mitochondria]
   Genes: ACOT8

62. (No1) (HMR_1663No1)
   choloyl-CoA [peroxisome] + H2O [peroxisome] + 1.59642e-07 prot_O14734 [extracellular] → cholate [peroxisome] + CoA [peroxisome]
   Genes: ACOT8

63. (No1) (HMR_1673No1)
   7alpha-hydroxycholest-4-en-3-one [cytosol] + H+ [cytosol] + NADPH [cytosol] + 0.0014245 prot_P51857 [extracellular] → 7alpha-hydroxy-5beta-cholestan-3-one [cytosol] + NADP+ [cytosol]
   Genes: AKR1D1

64. (arm) (arm_HMR_1676)
   7alpha-hydroxy-5beta-cholestan-3-one + H+ + NADPH → pmet_HMR_1676  (cytosol)
   Genes: AKR1C2 or AKR1C1 or AKR1C3 or AKR1C4

65. (No1) (HMR_1678No1)
   7alpha-hydroxy-5beta-cholestan-3-one [cytosol] + H+ [cytosol] + NADH [cytosol] + 0.000661376 prot_P17516 [extracellular] → 5beta-cholestane-3alpha,7alpha-diol [cytosol] + NAD+ [cytosol]
   Genes: AKR1C4

66. (No1) (HMR_1681No1)
   5beta-cholestane-3alpha,7alpha-diol [cytosol] + H+ [cytosol] + NADPH [cytosol] + O2 [cytosol] + 0.00128008 prot_Q02318 [extracellular] → 5beta-cholestane-3alpha,7alpha,26-triol [cytosol] + H2O [cytosol] + NADP+ [cytosol]
   Genes: CYP27A1

67. (reversible) (arm) (arm_HMR_1684_REV)
   5beta-cholestane-3alpha,7alpha,26-triol + NAD+ → pmet_HMR_1684_REV  (cytosol)
   Genes: ADHFE1 or ADH6 or ADH1A or ADH7 or ADH1B or ADH5 or ADH1C

68. (No1) (HMR_1682No1)
   5beta-cholestane-3alpha,7alpha-diol [mitochondria] + H+ [mitochondria] + NADPH [mitochondria] + O2 [mitochondria] + 0.00128008 prot_Q02318 [extracellular] → 5beta-cholestane-3alpha,7alpha,26-triol [mitochondria] + H2O [mitochondria] + NADP+ [mitochondria]
   Genes: CYP27A1

69. (No1) (HMR_1685No1)
   5beta-cholestane-3alpha,7alpha,26-triol [mitochondria] + NADP+ [mitochondria] + 0.00380518 prot_Q02318 [extracellular] → 3alpha,7alpha-dihydroxy-5beta-cholestan-26-al [mitochondria] + H+ [mitochondria] + NADPH [mitochondria]
   Genes: CYP27A1

70. (No1) (HMR_1693No1)
   3alpha,7alpha-dihydroxy-5beta-cholestan-26-al [mitochondria] + H+ [mitochondria] + NADPH [mitochondria] + O2 [mitochondria] + 0.00380518 prot_Q02318 [extracellular] → 3alpha,7alpha-dihydroxy-5beta-cholestanate [mitochondria] + H2O [mitochondria] + NADP+ [mitochondria]
   Genes: CYP27A1

71. (arm) (arm_HMR_1684)
   3alpha,7alpha-dihydroxy-5beta-cholestan-26-al + H+ + NADH → pmet_HMR_1684  (cytosol)
   Genes: ADHFE1 or ADH6 or ADH1A or ADH7 or ADH1B or ADH5 or ADH1C

72. (No1) (HMR_1687No1)
   5beta-cholestane-3alpha,7alpha-diol [mitochondria] + H+ [mitochondria] + NADPH [mitochondria] + O2 [mitochondria] + 0.00128008 prot_Q02318 [extracellular] → 5beta-cholestane-3alpha,7alpha,27-triol [mitochondria] + H2O [mitochondria] + NADP+ [mitochondria]
   Genes: CYP27A1

73. (No1) (HMR_1689No1)
   5beta-cholestane-3alpha,7alpha,27-triol [mitochondria] + NAD+ [mitochondria] + 0.00380518 prot_Q02318 [extracellular] → 3alpha,7alpha-dihydroxy-5beta-cholestan-27-al [mitochondria] + H+ [mitochondria] + NADH [mitochondria]
   Genes: CYP27A1

74. (No1) (HMR_1691No1)
   3alpha,7alpha-dihydroxy-5beta-cholestan-27-al [mitochondria] + H2O [mitochondria] + NADP+ [mitochondria] + 0.00380518 prot_Q02318 [extracellular] → 3alpha,7alpha-dihydroxy-5beta-cholestanate [mitochondria] + H+ [mitochondria] + NADPH [mitochondria]
   Genes: CYP27A1

75. (arm) (arm_HMR_1692)
   3alpha,7alpha-dihydroxy-5beta-cholestan-26-al + H2O + NAD+ → pmet_HMR_1692  (cytosol)
   Genes: ALDH3A2 or ALDH2 or ALDH1B1 or ALDH9A1 or ALDH7A1

76. (arm) (arm_HMR_1697)
   3alpha,7alpha-dihydroxy-5beta-cholestanate + ATP + CoA → pmet_HMR_1697  (cytosol)
   Genes: SLC27A5 or SLC27A2

77. (arm) (arm_HMR_1699)
   3alpha,7alpha-dihydroxy-5beta-cholestanate + ATP + CoA → pmet_HMR_1699  (endoplasmic reticulum)
   Genes: SLC27A5 or SLC27A2

78. (arm) (arm_HMR_1700)
   3alpha,7alpha-dihydroxy-5beta-cholestanate + ATP + CoA → pmet_HMR_1700  (peroxisome)
   Genes: SLC27A5 or SLC27A2

79. (arm) (arm_HMR_1718)
   chenodeoxycholoyl-CoA + H2O → pmet_HMR_1718  (cytosol)
   Genes: ACOT7 or ACOT2 or BAAT or ACOT4 or ACOT1 or ACOT6

80. (arm) (arm_HMR_1726)
   AMP + chenodeoxycholoyl-CoA + PPi → pmet_HMR_1726  (cytosol)
   Genes: SLC27A5 or SLC27A2

81. (arm) (arm_HMR_1727)
   AMP + chenodeoxycholoyl-CoA + PPi → pmet_HMR_1727  (endoplasmic reticulum)
   Genes: SLC27A5 or SLC27A2

82. (No1) (HMR_1735No1)
   cholesterol [cytosol] + H+ [cytosol] + NADPH [cytosol] + O2 [cytosol] + 0.00252525 prot_Q9Y6A2 [extracellular] → 24-hydroxycholesterol [cytosol] + H2O [cytosol] + NADP+ [cytosol]
   Genes: CYP46A1

83. (No1) (HMR_1737No1)
   24-hydroxycholesterol [cytosol] + H+ [cytosol] + NADPH [cytosol] + O2 [cytosol] + 0.000108085 prot_Q9NYL5 [extracellular] → cholest-5-ene-3beta,7alpha,24(S)-triol [cytosol] + H2O [cytosol] + NADP+ [cytosol]
   Genes: CYP39A1

84. (No1) (HMR_1738No1)
   cholest-5-ene-3beta,7alpha,24(S)-triol [cytosol] + NAD+ [cytosol] + 0.0015753 prot_Q9H2F3 [extracellular] → 4-cholesten-7alpha,24(S)-diol-3-one [cytosol] + H+ [cytosol] + NADH [cytosol]
   Genes: HSD3B7

85. (No1) (HMR_1739No1)
   4-cholesten-7alpha,24(S)-diol-3-one [cytosol] + H+ [cytosol] + NADPH [cytosol] + O2 [cytosol] + 0.000614915 prot_Q9UNU6 [extracellular] → 4-cholesten-7alpha,12alpha,24(S)-triol-3-one [cytosol] + H2O [cytosol] + NADP+ [cytosol]
   Genes: CYP8B1

86. (No1) (HMR_1740No1)
   4-cholesten-7alpha,12alpha,24(S)-triol-3-one [cytosol] + H+ [cytosol] + NADPH [cytosol] + 0.0014245 prot_P51857 [extracellular] → 5beta-cholestan-7alpha,12alpha,24(S)-triol-3-one [cytosol] + NADP+ [cytosol]
   Genes: AKR1D1

87. (No1) (HMR_1742No1)
   5beta-cholestan-7alpha,12alpha,24(S)-triol-3-one [cytosol] + H+ [cytosol] + NADPH [cytosol] + 0.0036075 prot_P17516 [extracellular] → 5beta-cholestan-3alpha,7alpha,12alpha,24(S)-tetrol [cytosol] + NADP+ [cytosol]
   Genes: AKR1C4

88. (No1) (HMR_1741No1)
   4-cholesten-7alpha,24(S)-diol-3-one [cytosol] + H+ [cytosol] + NADPH [cytosol] + 0.0014245 prot_P51857 [extracellular] → 5beta-cholestan-7alpha,24(S)-diol-3-one [cytosol] + NADP+ [cytosol]
   Genes: AKR1D1

89. (No1) (HMR_1743No1)
   5beta-cholestan-7alpha,24(S)-diol-3-one [cytosol] + H+ [cytosol] + NADPH [cytosol] + 0.0036075 prot_P17516 [extracellular] → 5beta-cholestan-3alpha,7alpha,24(S)-triol [cytosol] + NADP+ [cytosol]
   Genes: AKR1C4

90. (No1) (HMR_1746No1)
   5beta-cholestan-3alpha,7alpha,12alpha,24(S)-tetrol [mitochondria] + H+ [mitochondria] + NADPH [mitochondria] + O2 [mitochondria] + 0.00380518 prot_Q02318 [extracellular] → 5beta-cholestan-3alpha,7alpha,12alpha,24(S),27-pentol [mitochondria] + H2O [mitochondria] + NADP+ [mitochondria]
   Genes: CYP27A1

91. (No1) (HMR_1748No1)
   5beta-cholestan-3alpha,7alpha,12alpha,24(S),27-pentol [mitochondria] + NADPH [mitochondria] + O2 [mitochondria] + 0.00380518 prot_Q02318 [extracellular] → 3alpha,7alpha,12alpha,24(S)-tetrahydroxy-5beta-cholestan-27-al [mitochondria] + H+ [mitochondria] + H2O [mitochondria] + NADP+ [mitochondria]
   Genes: CYP27A1

92. (No1) (HMR_1750No1)
   3alpha,7alpha,12alpha,24(S)-tetrahydroxy-5beta-cholestan-27-al [mitochondria] + 3 H+ [mitochondria] + NADPH [mitochondria] + O2 [mitochondria] + 0.00380518 prot_Q02318 [extracellular] → H2O [mitochondria] + NADP+ [mitochondria] + tetraHCA [mitochondria]
   Genes: CYP27A1

93. (No1) (HMR_1747No1)
   5beta-cholestan-3alpha,7alpha,24(S)-triol [mitochondria] + H+ [mitochondria] + NADPH [mitochondria] + O2 [mitochondria] + 0.00380518 prot_Q02318 [extracellular] → 5beta-cholestan-3alpha,7alpha,24(S),27-tetrol [mitochondria] + H2O [mitochondria] + NADP+ [mitochondria]
   Genes: CYP27A1

94. (No1) (HMR_1749No1)
   5beta-cholestan-3alpha,7alpha,24(S),27-tetrol [mitochondria] + NADPH [mitochondria] + O2 [mitochondria] + 0.00380518 prot_Q02318 [extracellular] → 3alpha,7alpha,24(S)-trihydroxy-5beta-cholestan-27-al [mitochondria] + H+ [mitochondria] + H2O [mitochondria] + NADP+ [mitochondria]
   Genes: CYP27A1

95. (No1) (HMR_1751No1)
   3alpha,7alpha,24(S)-trihydroxy-5beta-cholestan-27-al [mitochondria] + H+ [mitochondria] + NADPH [mitochondria] + O2 [mitochondria] + 0.00380518 prot_Q02318 [extracellular] → 3,7,24THCA [mitochondria] + H2O [mitochondria] + NADP+ [mitochondria]
   Genes: CYP27A1

96. (arm) (arm_HMR_1754)
   ATP + CoA + tetraHCA → pmet_HMR_1754  (cytosol)
   Genes: SLC27A5 or SLC27A2

97. (arm) (arm_HMR_1756)
   3,7,24THCA + ATP + CoA + 2 H+ → pmet_HMR_1756  (cytosol)
   Genes: SLC27A5 or SLC27A2

98. (No1) (HMR_1760No1)
   25(R)TetraHCA-CoA [peroxisome] + 4.56121e-06 prot_Q9UHK6 [extracellular] → (24R,25R)3alpha,7alpha,12alpha,24-tetrahydroxy-5beta-cholestanoyl-CoA [peroxisome]
   Genes: AMACR

99. (No1) (HMR_1761No1)
   3,7,24THCA-CoA [peroxisome] + 4.56121e-06 prot_Q9UHK6 [extracellular] → (24R,25R)3alpha,7alpha,24-trihydroxy-5beta-cholestanoyl-CoA [peroxisome]
   Genes: AMACR

100. (No1) (HMR_1708No1)
   (24R,25R)3alpha,7alpha,24-trihydroxy-5beta-cholestanoyl-CoA [peroxisome] + NAD+ [peroxisome] + 1.41723e-06 prot_P51659 [extracellular] → 3alpha,7alpha-dihydroxy-24-oxo-5beta-cholestanoyl coa [peroxisome] + H+ [peroxisome] + NADH [peroxisome]
   Genes: HSD17B4

101. (arm) (arm_HMR_1710)
   3alpha,7alpha-dihydroxy-24-oxo-5beta-cholestanoyl coa + CoA → pmet_HMR_1710  (peroxisome)
   Genes: ACAA1 or SCP2 or MYO5B

102. (No1) (HMR_1762No1)
   cholesterol [mitochondria] + H+ [mitochondria] + NADPH [mitochondria] + O2 [mitochondria] + 0.0237417 prot_Q02318 [extracellular] → 27-hydroxycholesterol [mitochondria] + H2O [mitochondria] + NADP+ [mitochondria]
   Genes: CYP27A1

103. (No1) (HMR_1766No1)
   cholest-5-ene-3beta,7alpha,27-triol [cytosol] + NAD+ [cytosol] + 0.0015753 prot_Q9H2F3 [extracellular] → 4-cholesten-7alpha,27-diol-3-one [cytosol] + H+ [cytosol] + NADH [cytosol]
   Genes: HSD3B7

104. (No1) (HMR_1767No1)
   4-cholesten-7alpha,27-diol-3-one [cytosol] + H+ [cytosol] + NADPH [cytosol] + O2 [cytosol] + 0.000614915 prot_Q9UNU6 [extracellular] → 4-cholesten-7alpha,12alpha,27-triol-3-one [cytosol] + H2O [cytosol] + NADP+ [cytosol]
   Genes: CYP8B1

105. (No1) (HMR_1768No1)
   4-cholesten-7alpha,12alpha,27-triol-3-one [cytosol] + H+ [cytosol] + NADPH [cytosol] + 0.0014245 prot_P51857 [extracellular] → 5beta-cholestan-7alpha,12alpha,27-triol-3-one [cytosol] + NADP+ [cytosol]
   Genes: AKR1D1

106. (No1) (HMR_1770No1)
   5beta-cholestan-7alpha,12alpha,27-triol-3-one [cytosol] + H+ [cytosol] + NADPH [cytosol] + 0.0036075 prot_P17516 [extracellular] → 5beta-cholestane-3alpha,7alpha,12alpha,26-tetrol [cytosol] + NADP+ [cytosol]
   Genes: AKR1C4

107. (No1) (HMR_1769No1)
   4-cholesten-7alpha,27-diol-3-one [cytosol] + H+ [cytosol] + NADPH [cytosol] + 0.0014245 prot_P51857 [extracellular] → 5beta-cholestan-7alpha,27-diol-3-one [cytosol] + NADP+ [cytosol]
   Genes: AKR1D1

108. (No1) (HMR_1771No1)
   5beta-cholestan-7alpha,27-diol-3-one [cytosol] + H+ [cytosol] + NADPH [cytosol] + 0.0036075 prot_P17516 [extracellular] → 5beta-cholestane-3alpha,7alpha,26-triol [cytosol] + NADP+ [cytosol]
   Genes: AKR1C4

109. (No1) (HMR_1776No1)
   cholesterol [endoplasmic reticulum] + H+ [endoplasmic reticulum] + NADPH [endoplasmic reticulum] + O2 [endoplasmic reticulum] + 5.26593e-08 prot_O95992 [extracellular] → 25-hydroxycholesterol [endoplasmic reticulum] + H2O [endoplasmic reticulum] + NADP+ [endoplasmic reticulum]
   Genes: CH25H

110. (No1) (HMR_1777No1)
   25-hydroxycholesterol [endoplasmic reticulum] + H+ [endoplasmic reticulum] + NADPH [endoplasmic reticulum] + O2 [endoplasmic reticulum] + 0.00841751 prot_O75881 [extracellular] → cholest-5-ene-3beta,7alpha,25-triol [endoplasmic reticulum] + H2O [endoplasmic reticulum] + NADP+ [endoplasmic reticulum]
   Genes: CYP7B1

111. (No1) (HMR_1781No1)
   cholesterol [endoplasmic reticulum] + H+ [endoplasmic reticulum] + NADPH [endoplasmic reticulum] + O2 [endoplasmic reticulum] + 5.26593e-08 prot_O95992 [extracellular] → 20-hydroxycholesterol [endoplasmic reticulum] + H2O [endoplasmic reticulum] + NADP+ [endoplasmic reticulum]
   Genes: CH25H

112. (arm) (arm_HMR_1783)
   20-hydroxycholesterol + NAD+ → pmet_HMR_1783  (endoplasmic reticulum)
   Genes: HSD3B1 or HSD3B2

113. (No1) (HMR_1784No1)
   cholesterol [mitochondria] + H+ [mitochondria] + NADPH [mitochondria] + O2 [mitochondria] + 5.26593e-08 prot_O95992 [extracellular] → 26-hydroxycholesterol [mitochondria] + H2O [mitochondria] + NADP+ [mitochondria]
   Genes: CH25H

114. (No1) (HMR_1790No1)
   26-hydroxycholesterol [mitochondria] + NADP+ [mitochondria] + 0.00380518 prot_Q02318 [extracellular] → 3beta-hydroxy-5-cholestenal [mitochondria] + H+ [mitochondria] + NADPH [mitochondria]
   Genes: CYP27A1

115. (No1) (HMR_1792No1)
   3beta-hydroxy-5-cholestenal [mitochondria] + H2O [mitochondria] + NADP+ [mitochondria] + 0.00380518 prot_Q02318 [extracellular] → 3beta-hydroxy-5-cholestene-27-oate [mitochondria] + H+ [mitochondria] + NADPH [mitochondria]
   Genes: CYP27A1

116. (No1) (HMR_1794No1)
   3beta-hydroxy-5-cholestene-27-oate [mitochondria] + H+ [mitochondria] + NADPH [mitochondria] + O2 [mitochondria] + 0.00380518 prot_Q02318 [extracellular] → 3beta,7alpha-dihydroxy-5-cholestenoate [mitochondria] + H2O [mitochondria] + NADP+ [mitochondria]
   Genes: CYP27A1

117. (No1) (HMR_1796No1)
   3beta,7alpha-dihydroxy-5-cholestenoate [mitochondria] + NADP+ [mitochondria] + 0.00380518 prot_Q02318 [extracellular] → 7alpha-hydroxy-3-oxo-4-cholestenoic acid [mitochondria] + H+ [mitochondria] + NADPH [mitochondria]
   Genes: CYP27A1

118. (reversible) (No1) (HMR_1792_REVNo1)
   3beta-hydroxy-5-cholestene-27-oate [mitochondria] + H+ [mitochondria] + NADPH [mitochondria] + 0.00380518 prot_Q02318 [extracellular] → 3beta-hydroxy-5-cholestenal [mitochondria] + H2O [mitochondria] + NADP+ [mitochondria]
   Genes: CYP27A1

119. (reversible) (No1) (HMR_1790_REVNo1)
   3beta-hydroxy-5-cholestenal [mitochondria] + H+ [mitochondria] + NADPH [mitochondria] + 0.00380518 prot_Q02318 [extracellular] → 26-hydroxycholesterol [mitochondria] + NADP+ [mitochondria]
   Genes: CYP27A1

120. (arm) (arm_HMR_1798)
   26-hydroxycholesterol + H+ + NADPH + O2 → pmet_HMR_1798  (mitochondria)
   Genes: CYP2E1 or CYP27A1

121. (No1) (HMR_1785No1)
   cholesterol [endoplasmic reticulum] + H+ [endoplasmic reticulum] + NADPH [endoplasmic reticulum] + O2 [endoplasmic reticulum] + 5.26593e-08 prot_O95992 [extracellular] → 26-hydroxycholesterol [endoplasmic reticulum] + H2O [endoplasmic reticulum] + NADP+ [endoplasmic reticulum]
   Genes: CH25H

122. (No1) (HMR_1786No1)
   cholesterol [cytosol] + H+ [cytosol] + NADPH [cytosol] + O2 [cytosol] + 5.26593e-08 prot_O95992 [extracellular] → 26-hydroxycholesterol [cytosol] + H2O [cytosol] + NADP+ [cytosol]
   Genes: CH25H

123. (arm) (arm_HMR_1797)
   26-hydroxycholesterol + H+ + NADPH + O2 → pmet_HMR_1797  (cytosol)
   Genes: CYP2E1 or CYP27A1

124. (No1) (HMR_1800No1)
   cholest-5-ene-3beta,7alpha,27-triol [mitochondria] + NADPH [mitochondria] + O2 [mitochondria] + 0.00380518 prot_Q02318 [extracellular] → 3beta,7alpha-dihydroxy-5-cholestenoate [mitochondria] + H+ [mitochondria] + H2O [mitochondria] + NADP+ [mitochondria]
   Genes: CYP27A1

125. (arm) (arm_HMR_1802)
   5beta-cholestan-3alpha,7alpha,12alpha-triol + H+ + NADPH + O2 → pmet_HMR_1802  (mitochondria)
   Genes: CYP2E1 or CYP27A1

126. (No1) (HMR_1810No1)
   5beta-cholestan-3alpha,7alpha,12alpha-triol [endoplasmic reticulum] + H+ [endoplasmic reticulum] + NADPH [endoplasmic reticulum] + O2 [endoplasmic reticulum] + 2.17865e-05 prot_P08684 [extracellular] → 5beta-cholestane-3alpha,7alpha,12alpha,25-tetrol [endoplasmic reticulum] + H2O [endoplasmic reticulum] + NADP+ [endoplasmic reticulum]
   Genes: CYP3A4

127. (No1) (HMR_1811No1)
   5beta-cholestane-3alpha,7alpha,12alpha,25-tetrol [endoplasmic reticulum] + H+ [endoplasmic reticulum] + NADPH [endoplasmic reticulum] + O2 [endoplasmic reticulum] + 0.00380518 prot_Q02318 [extracellular] → 5beta-cholestane-3alpha,7alpha,12alpha,24s,25-pentol [endoplasmic reticulum] + H2O [endoplasmic reticulum] + NADP+ [endoplasmic reticulum]
   Genes: CYP27A1

128. (reversible) (arm) (arm_HMR_1813_REV)
   5beta-cholestane-3alpha,7alpha,12alpha,24s,25-pentol + NADP+ → pmet_HMR_1813_REV  (endoplasmic reticulum)
   Genes: HSD17B14 or HSD3B7 or DHRS2 or HTATIP2 or RDH10 or MDH1B or RDH12 or CBR4 or CTBP1 or RDH13 or BDH2 or HSD11B1L or SDR9C7 or SDR16C5 or HSD11B2 or SDR42E2 or SDR42E1 or AKR1C1 or ADH5 or AKR1B10 or HSD17B11 or AKR1C4 or HSD17B8 or AKR1B15 or RDH14

129. (arm) (arm_HMR_1813)
   3alpha,7alpha,12alpha,25-tetrahydroxy-5beta-cholestane-24-one + H+ + NADPH → pmet_HMR_1813  (endoplasmic reticulum)
   Genes: HSD17B14 or HSD3B7 or DHRS2 or HTATIP2 or RDH10 or MDH1B or RDH12 or CBR4 or CTBP1 or RDH13 or BDH2 or HSD11B1L or SDR9C7 or SDR16C5 or HSD11B2 or SDR42E2 or SDR42E1 or AKR1C1 or ADH5 or AKR1B10 or HSD17B11 or AKR1C4 or HSD17B8 or AKR1B15 or RDH14

130. (No1) (HMR_1831No1)
   cholate [endoplasmic reticulum] + H2O [endoplasmic reticulum] + NADP+ [endoplasmic reticulum] + 0.00231481 prot_P22680 [extracellular] → 3alpha,12alpha-dihydroxy-5beta-cholanate [endoplasmic reticulum] + H+ [endoplasmic reticulum] + NADPH [endoplasmic reticulum] + O2 [endoplasmic reticulum]
   Genes: CYP7A1

131. (arm) (arm_HMR_1833)
   3alpha,12alpha-dihydroxy-5beta-cholanate + ATP + CoA → pmet_HMR_1833  (endoplasmic reticulum)
   Genes: SLC27A5 or SLC27A2

132. (No1) (HMR_1840No1)
   H+ [endoplasmic reticulum] + lithocholate [endoplasmic reticulum] + NADPH [endoplasmic reticulum] + O2 [endoplasmic reticulum] + 0.000614915 prot_Q9UNU6 [extracellular] → 3alpha,12alpha-dihydroxy-5beta-cholanate [endoplasmic reticulum] + H2O [endoplasmic reticulum] + NADP+ [endoplasmic reticulum]
   Genes: CYP8B1

133. (arm) (arm_HMR_3799)
   H2O + propanoyl-CoA → pmet_HMR_3799  (mitochondria)
   Genes: ACOT7 or ACOT2 or BAAT or ACOT4 or ACOT1 or ACOT6

134. (No1) (HMR_3908No1)
   cysteine [cytosol] + O2 [cytosol] + 0.000163399 prot_Q16878 [extracellular] → 3-sulfinoalanine [cytosol]
   Genes: CDO1

135. (arm) (arm_HMR_3910)
   3-sulfinoalanine → pmet_HMR_3910  (cytosol)
   Genes: GAD1 or CSAD

136. (arm) (arm_HMR_8065)
   L-cysteate → pmet_HMR_8065  (cytosol)
   Genes: GAD1 or CSAD

137. (reversible) (arm) (arm_HMR_1692_REV)
   3alpha,7alpha-dihydroxy-5beta-cholestanate + H+ + NADH → pmet_HMR_1692_REV  (cytosol)
   Genes: ALDH3A2 or ALDH2 or ALDH1B1 or ALDH9A1 or ALDH7A1

138. (reversible) (arm) (arm_HMR_1727_REV)
   ATP + chenodiol + CoA → pmet_HMR_1727_REV  (endoplasmic reticulum)
   Genes: SLC27A5 or SLC27A2

139. (reversible) (arm) (arm_HMR_1833_REV)
   AMP + deoxycholoyl-CoA + PPi → pmet_HMR_1833_REV  (endoplasmic reticulum)
   Genes: SLC27A5 or SLC27A2

140. (No1) (HMR_1667No1)
   choloyl-CoA [peroxisome] + taurine [peroxisome] + 8.41751e-07 prot_Q14032 [extracellular] → CoA [peroxisome] + taurocholate [peroxisome]
   Genes: BAAT

141. (No1) (HMR_1703No1)
   25(R)DHCA-CoA [peroxisome] + 4.56121e-06 prot_Q9UHK6 [extracellular] → 25(S)DHCA-CoA [peroxisome]
   Genes: AMACR

142. (No1) (HMR_1704No1)
   25(S)DHCA-CoA [peroxisome] + O2 [peroxisome] + 6.79695e-06 prot_Q99424 [extracellular] → 3alpha,7alpha-dihydroxy-5beta-cholest-24-enoyl-CoA [peroxisome] + H2O2 [peroxisome]
   Genes: ACOX2

143. (No1) (HMR_1706No1)
   3alpha,7alpha-dihydroxy-5beta-cholest-24-enoyl-CoA [peroxisome] + H2O [peroxisome] + 3.85802e-09 prot_P51659 [extracellular] → (24R,25R)3alpha,7alpha,24-trihydroxy-5beta-cholestanoyl-CoA [peroxisome]
   Genes: HSD17B4

144. (reversible) (No1) (HMR_1703_REVNo1)
   25(S)DHCA-CoA [peroxisome] + 4.56121e-06 prot_Q9UHK6 [extracellular] → 25(R)DHCA-CoA [peroxisome]
   Genes: AMACR

145. (No1) (HMR_1720No1)
   chenodeoxycholoyl-CoA [peroxisome] + taurine [peroxisome] + 8.41751e-07 prot_Q14032 [extracellular] → CoA [peroxisome] + taurochenodeoxycholate [peroxisome]
   Genes: BAAT

146. (arm) (arm_HMR_1805)
   5beta-cholestane-3alpha,7alpha,12alpha,27-tetraol + H+ + NADPH + O2 → pmet_HMR_1805  (mitochondria)
   Genes: CYP2E1 or CYP27A1

147. (No1) (HMR_1806No1)
   3alpha,7alpha,12alpha-trihydroxy-5beta-cholestan-27-al [mitochondria] + H+ [mitochondria] + NADH [mitochondria] + 0.00380518 prot_Q02318 [extracellular] → 5beta-cholestane-3alpha,7alpha,12alpha,27-tetraol [mitochondria] + NAD+ [mitochondria]
   Genes: CYP27A1

148. (reversible) (arm) (arm_HMR_1802_REV)
   5beta-cholestane-3alpha,7alpha,12alpha,27-tetraol + H2O + NADP+ → pmet_HMR_1802_REV  (mitochondria)
   Genes: CYP2E1 or CYP27A1

149. (reversible) (No1) (HMR_1806_REVNo1)
   5beta-cholestane-3alpha,7alpha,12alpha,27-tetraol [mitochondria] + NAD+ [mitochondria] + 0.00380518 prot_Q02318 [extracellular] → 3alpha,7alpha,12alpha-trihydroxy-5beta-cholestan-27-al [mitochondria] + H+ [mitochondria] + NADH [mitochondria]
   Genes: CYP27A1

150. (No1) (HMR_1807No1)
   3alpha,7alpha,12alpha-trihydroxy-5beta-cholestan-27-al [mitochondria] + H2O [mitochondria] + 0.00380518 prot_Q02318 [extracellular] → 5beta-cholestane-3alpha,7alpha,12alpha,27,27-pentaol [mitochondria]
   Genes: CYP27A1

151. (reversible) (No1) (HMR_1807_REVNo1)
   5beta-cholestane-3alpha,7alpha,12alpha,27,27-pentaol [mitochondria] + 0.00380518 prot_Q02318 [extracellular] → 3alpha,7alpha,12alpha-trihydroxy-5beta-cholestan-27-al [mitochondria] + H2O [mitochondria]
   Genes: CYP27A1

152. (No1) (HMR_1837No1)
   CoA [peroxisome] + taurodeoxycholate [peroxisome] + 8.41751e-07 prot_Q14032 [extracellular] → deoxycholoyl-CoA [peroxisome] + taurine [peroxisome]
   Genes: BAAT

153. (reversible) (No1) (HMR_1837_REVNo1)
   deoxycholoyl-CoA [peroxisome] + taurine [peroxisome] + 8.41751e-07 prot_Q14032 [extracellular] → CoA [peroxisome] + taurodeoxycholate [peroxisome]
   Genes: BAAT

154. (reversible) (No1) (HMR_1842_REVNo1)
   ATP [peroxisome] + lithocholate [peroxisome] + taurine [peroxisome] + 8.41751e-07 prot_Q14032 [extracellular] → AMP [peroxisome] + PPi [peroxisome] + taurolithocholate [peroxisome]
   Genes: BAAT

155. (No1) (HMR_1842No1)
   AMP [peroxisome] + PPi [peroxisome] + taurolithocholate [peroxisome] + 8.41751e-07 prot_Q14032 [extracellular] → ATP [peroxisome] + lithocholate [peroxisome] + taurine [peroxisome]
   Genes: BAAT

156. (reversible) (No1) (HMR_1845_REVNo1)
   ATP [peroxisome] + glycine [peroxisome] + lithocholate [peroxisome] + 8.41751e-07 prot_Q14032 [extracellular] → AMP [peroxisome] + glycolithocholate [peroxisome] + PPi [peroxisome]
   Genes: BAAT

157. (No1) (HMR_1845No1)
   AMP [peroxisome] + glycolithocholate [peroxisome] + PPi [peroxisome] + 8.41751e-07 prot_Q14032 [extracellular] → ATP [peroxisome] + glycine [peroxisome] + lithocholate [peroxisome]
   Genes: BAAT

Genes: SLC27A5, SLC27A2, GAD1, CSAD, CYP7A1, HSD3B7, CYP8B1, AKR1D1, AKR1C4, AKR1C2, AKR1C1, AKR1C3, CYP27A1, AMACR, ACOX3, ACOX1, HSD17B4, EHHADH, ACAA1, SCP2, MYO5B, IDH3G, PDZD4, ABCD1, SLC6A8, PNCK, DUSP9, SSR4, SRPK3, BCAP31, PLXNB3, L1CAM, ACOT8, BAAT, ADHFE1, ADH6, ADH1A, ADH7, ADH1B, ADH5, ADH1C, ALDH3A2, ALDH2, ALDH1B1, ALDH9A1, ALDH7A1, ACOX2, ACOT7, ACOT2, ACOT4, ACOT1, ACOT6, SULT2A1, STS, CYP46A1, CYP39A1, CH25H, CYP7B1, HSD3B1, HSD3B2, CYP2E1, CYP3A4, HSD17B14, DHRS2, HTATIP2, RDH10, MDH1B, RDH12, CBR4, CTBP1, RDH13, BDH2, HSD11B1L, SDR9C7, SDR16C5, HSD11B2, SDR42E2, SDR42E1, AKR1B10, HSD17B11, HSD17B8, AKR1B15, RDH14, CDO1, ADO